spinosyn A biosynthesis in an organism or community that the file does not name
Subsystem of Prokaryote_Universal (emmamglass/reconstructor), a genome-scale metabolic model of an organism or community that the file does not name. It holds 9 reactions.
The model file names no subsystems; reactions are grouped by the subsystem or pathway that their identifiers have in BiGG, VMH, KEGG or MetaCyc, so a group may be only a fragment of its pathway.

1. rxn43342_c
   FAD + (3E,5E,7E,10R,12R,13E,16R,17R,18S,22S)-22-ethyl-10,12,16,18-tetrahydroxy-17-methyl-1-oxacyclodocosa-3,5,7,13-tetraen-2-one <=> FADH2 + (3E,5E,7E,10R,12R,13E,17R,18S,22S)-22-ethyl-10,12,18-trihydroxy-17-methyl-1-oxacyclodocosa-3,5,7,13-tetraene-2,16-dione  (cytosol)

2. rxn45600_c
   (3E,5E,7E,10R,12R,13E,17R,18S,22S)-22-ethyl-10,12,18-trihydroxy-17-methyl-1-oxacyclodocosa-3,5,7,13-tetraene-2,16-dione => H2O + (3E,5E,7E,10R,12Z,14E,17R,18S,22S)-22-ethyl-10,18-dihydroxy-17-methyl-1-oxacyclodocosa-3,5,7,12,14-pentaene-2,16-dione  (cytosol)

3. rxn47603_c
   (3E,5E,7E,10R,12Z,14E,17R,18S,22S)-22-ethyl-10,18-dihydroxy-17-methyl-1-oxacyclodocosa-3,5,7,12,14-pentaene-2,16-dione <=> (2R,3aS,5aS,10S,14S,15R,18aS,18bR)-10-ethyl-2,14-dihydroxy-15-methyl-1H,2H,3H,3aH,5aH,8H,10H,11H,12H,13H,14H,15H,16H,18aH,18bH-indeno[5,4-e]oxacyclopentadecane-8,16-dione  (cytosol)

4. rxn41766_c
   dTDP-rhamnose + (2R,3aS,5aS,10S,14S,15R,18aS,18bR)-10-ethyl-2,14-dihydroxy-15-methyl-1H,2H,3H,3aH,5aH,8H,10H,11H,12H,13H,14H,15H,16H,18aH,18bH-indeno[5,4-e]oxacyclopentadecane-8,16-dione <=> dTDP + (2R,3aS,5aS,10S,14S,15R,18aS,18bR)-10-ethyl-14-hydroxy-15-methyl-2-{[(3R,4R,5R,6S)-3,4,5-trihydroxy-6-methyloxan-2-yl]oxy}-1H,2H,3H,3aH,5aH,8H,10H,11H,12H,13H,14H,15H,16H,18aH,18bH-indeno[5,4-e]oxacyclopentadecane-8,16-dione  (cytosol)

5. rxn47377_c
   dTDP-D-forosamine + (2R,3aS,5aR,5bS,9S,13S,14R,16aS,16bR)-9-ethyl-13-hydroxy-14-methyl-2-{[(3R,4R,5S,6S)-3,4,5-trimethoxy-6-methyloxan-2-yl]oxy}-1H,2H,3H,3aH,5aH,5bH,6H,7H,9H,10H,11H,12H,13H,14H,15H,16aH,16bH-as-indaceno[3,2-d]oxacyclododecane-7,15-dione <=> dTDP + Spinosyn A  (cytosol)

6. spinosyn rhamnosyl tetracyclic macrolactone synthase
   (2R,3aS,5aS,10S,14S,15R,18aS,18bR)-10-ethyl-14-hydroxy-15-methyl-2-{[(3R,4R,5R,6S)-3,4,5-trihydroxy-6-methyloxan-2-yl]oxy}-1H,2H,3H,3aH,5aH,8H,10H,11H,12H,13H,14H,15H,16H,18aH,18bH-indeno[5,4-e]oxacyclopentadecane-8,16-dione <=> (2R,3aS,5aR,5bS,9S,13S,14R,16aS,16bR)-9-ethyl-13-hydroxy-14-methyl-2-{[(3R,4R,5R,6S)-3,4,5-trihydroxy-6-methyloxan-2-yl]oxy}-1H,2H,3H,3aH,5aH,5bH,6H,7H,9H,10H,11H,12H,13H,14H,15H,16aH,16bH-as-indaceno[3,2-d]oxacyclododecane-7,15-dione  (cytosol)

7. spinosyn 2'-O-methyltransferase
   S-Adenosyl-L-methionine + (2R,3aS,5aR,5bS,9S,13S,14R,16aS,16bR)-9-ethyl-13-hydroxy-14-methyl-2-{[(3R,4R,5R,6S)-3,4,5-trihydroxy-6-methyloxan-2-yl]oxy}-1H,2H,3H,3aH,5aH,5bH,6H,7H,9H,10H,11H,12H,13H,14H,15H,16aH,16bH-as-indaceno[3,2-d]oxacyclododecane-7,15-dione <=> S-Adenosyl-homocysteine + H+ + (2R,3aS,5aR,5bS,9S,13S,14R,16aS,16bR)-2- {[(3R,4R,5R,6S)-4,5-dihydroxy-3-methoxy-6-methyloxan-2-yl]oxy}-9-ethyl-13-hydroxy-14-methyl-1H,2H,3H,3aH,5aH,5bH,6H,7H,9H,10H,11H,12H,13H,14H,15H,16aH,16bH-as-indaceno[3,2-d]oxacyclododecane-7,15-dione  (cytosol)

8. spinosyn 4'-O-methyltransferase
   S-Adenosyl-L-methionine + (2R,3aS,5aR,5bS,9S,13S,14R,16aS,16bR)-9-ethyl-13-hydroxy-2-{[(3R,4R,5S,6S)-5-hydroxy-3,4-dimethoxy-6-methyloxan-2-yl]oxy}-14-methyl-1H,2H,3H,3aH,5aH,5bH,6H,7H,9H,10H,11H,12H,13H,14H,15H,16aH,16bH-as-indaceno[3,2-d]oxacyclododecane-7,15-dione <=> S-Adenosyl-homocysteine + H+ + (2R,3aS,5aR,5bS,9S,13S,14R,16aS,16bR)-9-ethyl-13-hydroxy-14-methyl-2-{[(3R,4R,5S,6S)-3,4,5-trimethoxy-6-methyloxan-2-yl]oxy}-1H,2H,3H,3aH,5aH,5bH,6H,7H,9H,10H,11H,12H,13H,14H,15H,16aH,16bH-as-indaceno[3,2-d]oxacyclododecane-7,15-dione  (cytosol)

9. spinosyn 3'-O-methyltransferase
   S-Adenosyl-L-methionine + (2R,3aS,5aR,5bS,9S,13S,14R,16aS,16bR)-2- {[(3R,4R,5R,6S)-4,5-dihydroxy-3-methoxy-6-methyloxan-2-yl]oxy}-9-ethyl-13-hydroxy-14-methyl-1H,2H,3H,3aH,5aH,5bH,6H,7H,9H,10H,11H,12H,13H,14H,15H,16aH,16bH-as-indaceno[3,2-d]oxacyclododecane-7,15-dione <=> S-Adenosyl-homocysteine + H+ + (2R,3aS,5aR,5bS,9S,13S,14R,16aS,16bR)-9-ethyl-13-hydroxy-2-{[(3R,4R,5S,6S)-5-hydroxy-3,4-dimethoxy-6-methyloxan-2-yl]oxy}-14-methyl-1H,2H,3H,3aH,5aH,5bH,6H,7H,9H,10H,11H,12H,13H,14H,15H,16aH,16bH-as-indaceno[3,2-d]oxacyclododecane-7,15-dione  (cytosol)